Pathway: Phenylalanine, tyrosine and tryptophan biosynthesis - Methanobrevibacter sp. AbM4
KEGG pathway meb00400
Organism: Methanobrevibacter sp. AbM4 (Prokaryotes > Archaea > Methanobacteriota > Methanobrevibacter)
The steps and any description are KEGG's general ones. This genome's genes are matched to them by orthology.
Class: Metabolism > Amino acid metabolism

[Tryptophan biosynthesis, chorismate => tryptophan (module M00023, complete in this genome)]
(1) Chorismate => Anthranilate. Chorismate + Ammonia <=> Anthranilate + Pyruvate + H2O (R00985, EC 4.1.3.27). Catalysed by anthranilate synthase component I: trpE (Abm4_1411); anthranilate synthase component II: trpG (Abm4_1410). Alternatively: Chorismate + L-Glutamine <=> Anthranilate + Pyruvate + L-Glutamate (R00986, EC 4.1.3.27). Catalysed by anthranilate synthase component I: trpE; anthranilate synthase component II: trpG.
(2) Anthranilate <=> N-(5-Phospho-D-ribosyl)anthranilate. N-(5-Phospho-D-ribosyl)anthranilate + Diphosphate <=> Anthranilate + 5-Phospho-alpha-D-ribose 1-diphosphate (R01073, EC 2.4.2.18). Catalysed by anthranilate phosphoribosyltransferase: trpD (Abm4_1405).
(3) N-(5-Phospho-D-ribosyl)anthranilate <=> 1-(2-Carboxyphenylamino)-1-deoxy-D-ribulose 5-phosphate (R03509, EC 5.3.1.24). Catalysed by phosphoribosylanthranilate isomerase: trpF (Abm4_1408).
(4) 1-(2-Carboxyphenylamino)-1-deoxy-D-ribulose 5-phosphate <=> Indoleglycerol phosphate. 1-(2-Carboxyphenylamino)-1-deoxy-D-ribulose 5-phosphate <=> Indoleglycerol phosphate + CO2 + H2O (R03508, EC 4.1.1.48). Catalysed by indole-3-glycerol phosphate synthase: trpC (Abm4_1409).
(5) Indoleglycerol phosphate <=> L-Tryptophan. L-Serine + Indoleglycerol phosphate <=> L-Tryptophan + D-Glyceraldehyde 3-phosphate + H2O (R02722, EC 4.2.1.20). Catalysed by tryptophan synthase alpha chain: trpA (Abm4_1406); tryptophan synthase beta chain: trpB (Abm4_1407).

[Shikimate pathway, phosphoenolpyruvate + erythrose-4P => chorismate (module M00022, partly present)]
(1) Phosphoenolpyruvate + D-Erythrose 4-phosphate => 2-Dehydro-3-deoxy-D-arabino-heptonate 7-phosphate. Reaction R01826. No gene is listed for this step.
(2) 2-Dehydro-3-deoxy-D-arabino-heptonate 7-phosphate => 3-Dehydroquinate. Reaction R03083. No gene is listed for this step.
(3) 3-Dehydroquinate <=> 3-Dehydroshikimate. 3-Dehydroquinate <=> 3-Dehydroshikimate + H2O (R03084, EC 4.2.1.10). Catalysed by 3-dehydroquinate dehydratase I: aroD (Abm4_0897).
(4) 3-Dehydroshikimate <=> Shikimate. Shikimate + NADP+ <=> 3-Dehydroshikimate + NADPH + H+ (R02413, EC 1.1.1.25). Catalysed by shikimate dehydrogenase: aroE (Abm4_0782).
(5) Shikimate => Shikimate 3-phosphate. ATP + Shikimate <=> ADP + Shikimate 3-phosphate (R02412, EC 2.7.1.71). Catalysed by shikimate kinase: aroK (Abm4_0543).
(6) Shikimate 3-phosphate <=> 5-O-(1-Carboxyvinyl)-3-phosphoshikimate. Phosphoenolpyruvate + Shikimate 3-phosphate <=> Orthophosphate + 5-O-(1-Carboxyvinyl)-3-phosphoshikimate (R03460, EC 2.5.1.19). Catalysed by 3-phosphoshikimate 1-carboxyvinyltransferase: aroA (Abm4_1195).
(7) 5-O-(1-Carboxyvinyl)-3-phosphoshikimate => Chorismate. 5-O-(1-Carboxyvinyl)-3-phosphoshikimate <=> Chorismate + Orthophosphate (R01714, EC 4.2.3.5). Catalysed by chorismate synthase: aroC (Abm4_1177).

[Phenylalanine biosynthesis, chorismate => phenylpyruvate => phenylalanine (module M00024, partly present)]
(1) Chorismate <=> Prephenate (R01715, EC 5.4.99.5). Catalysed by chorismate mutase: aroH (Abm4_0544).
(2) Prephenate => Phenylpyruvate. Prephenate <=> Phenylpyruvate + H2O + CO2 (R01373, EC 4.2.1.51). Catalysed by prephenate dehydratase: pheA (Abm4_1566).
(3) Phenylpyruvate <=> L-Phenylalanine. L-Phenylalanine + 2-Oxoglutarate <=> Phenylpyruvate + L-Glutamate (R00694, EC 2.6.1.1, 2.6.1.9). Catalysed by aspartate aminotransferase: Abm4_1295, Abm4_1452; histidinol-phosphate aminotransferase: hisC (Abm4_0228).

[Tyrosine biosynthesis, chorismate => HPP => tyrosine (module M00025, partly present)]
(1) Chorismate <=> Prephenate. Reaction R01715 (aroH), as in step 1 of module M00024.
(2) Prephenate <=> 3-(4-Hydroxyphenyl)pyruvate. Prephenate + NAD+ <=> 3-(4-Hydroxyphenyl)pyruvate + CO2 + NADH + H+ (R01728, EC 1.3.1.12). Catalysed by prephenate dehydrogenase: tyrA (Abm4_0237).
(3) 3-(4-Hydroxyphenyl)pyruvate <=> L-Tyrosine. L-Tyrosine + 2-Oxoglutarate <=> 3-(4-Hydroxyphenyl)pyruvate + L-Glutamate (R00734, EC 2.6.1.1, 2.6.1.9). Catalysed by aspartate aminotransferase: Abm4_1295, Abm4_1452; histidinol-phosphate aminotransferase: hisC.

[Further reactions]
  L-Arogenate => L-Phenylalanine. L-Arogenate <=> L-Phenylalanine + H2O + CO2 (R00691, EC 4.2.1.51). Catalysed by prephenate dehydratase: pheA.
  Indoleglycerol phosphate <=> Indole. Indoleglycerol phosphate <=> Indole + D-Glyceraldehyde 3-phosphate (R02340, EC 4.2.1.20). Catalysed by tryptophan synthase alpha chain: trpA; tryptophan synthase beta chain: trpB.
  Indole => L-Tryptophan. L-Serine + Indole <=> L-Tryptophan + H2O (R00674, EC 4.2.1.20). Catalysed by tryptophan synthase alpha chain: trpA; tryptophan synthase beta chain: trpB.
  6-Deoxy-5-ketofructose 1-phosphate + L-Aspartate 4-semialdehyde => 2-Amino-3,7-dideoxy-D-threo-hept-6-ulosonic acid. L-Aspartate 4-semialdehyde + 6-Deoxy-5-ketofructose 1-phosphate <=> 2-Amino-3,7-dideoxy-D-threo-hept-6-ulosonic acid + Hydroxypyruvaldehyde phosphate (R08568, EC 2.2.1.10). Catalysed by fructose-bisphosphate aldolase / 2-amino-3,7-dideoxy-D-threo-hept-6-ulosonate synthase: Abm4_0656.
  2-Amino-3,7-dideoxy-D-threo-hept-6-ulosonic acid => 3-Dehydroquinate. 2-Amino-3,7-dideoxy-D-threo-hept-6-ulosonic acid + H2O + NAD+ <=> 3-Dehydroquinate + Ammonia + NADH + H+ (R08569, EC 1.4.1.24). Catalysed by 3-dehydroquinate synthase II: aroB (Abm4_0655).

[Modules complete in this genome]
  Tryptophan biosynthesis, chorismate => tryptophan (M00023)
